Reactions with no subsystem in Streptomyces coelicolor A3(2) (part 3 of 3)
Subsystem of sci_secondary_model (kaist-sbml/gem), a genome-scale metabolic model of Streptomyces coelicolor A3(2). It holds 394 reactions and 371 genes.

255. enoyl-[acyl-carrier-protein] reductase (NADPH) (iso-C17:0)
   H+ + NADPH + trans-isoheptadec-2-enoyl-[acyl-carrier protein] -> Isoheptadecanoyl-ACP (iso-C17:0ACP) + NADP+  (cytoplasm)
   Genes: B446_RS09360 or B446_RS28010

256. acyl-(acyl carrier protein):phosphate acyltransferase (iso-C15:0)
   H+ + Isopentadecanoyl-ACP (iso-C15:0ACP) + Phosphate -> acyl carrier protein + Isopentadecanoyl-phosphate (iso-C15:0)  (cytoplasm)

257. acyl-phosphate:glycerol-3-phosphate acyltransferase (iso-C15:0)
   Glycerol 3-phosphate + Isopentadecanoyl-phosphate (iso-C15:0) -> 1-isopentadecanoyl-sn-glycerol 3-phosphate + H+ + Phosphate  (cytoplasm)

258. 1-pentadecanoyl-sn-glycerol 3-phosphate O-acyltransferase (iso-C15:0)
   1-isopentadecanoyl-sn-glycerol 3-phosphate + Isopentadecanoyl-ACP (iso-C15:0ACP) -> acyl carrier protein + 1,2-diisopentadecanoyl-sn-glycerol 3-phosphate  (cytoplasm)
   Genes: B446_RS32060 or B446_RS05505 or (B446_RS06340 or B446_RS11080 or B446_RS08010) or (B446_RS06340 or B446_RS11080 or B446_RS08010) or B446_RS09075 or (B446_RS06340 or B446_RS11080 or B446_RS08010)

259. CDP-diacylglycerol synthetase (iso-C15:0)
   CTP + H+ + 1,2-diisopentadecanoyl-sn-glycerol 3-phosphate -> CDP-1,2-diisopentadecanoylglycerol + Diphosphate  (cytoplasm)
   Genes: B446_RS26515

260. cardiolipin synthase II (iso-C15:0)
   CDP-1,2-diisopentadecanoylglycerol + Phosphatidylglycerol (diisopentadecanoyl, iso-C15:0) -> cardiolipin (isotetrapentadecanoyl, iso-C15:0) + CMP + H+  (cytoplasm)
   Genes: B446_RS07065

261. Phosphatidylglycerol synthase (iso-C15:0)
   CDP-1,2-diisopentadecanoylglycerol + Glycerol 3-phosphate -> CMP + H+ + Phosphatidylglycerophosphate (diisopentadecanoyl, iso-C15:0)  (cytoplasm)
   Genes: B446_RS27045

262. Phosphatidylinositol synthase (iso-C15:0)
   CDP-1,2-diisopentadecanoylglycerol + myo-Inositol -> CMP + H+ + phosphatidylinositol (diisopentadecanoyl, iso-C15:0)  (cytoplasm)
   Genes: B446_RS07795

263. Phosphatidylserine syntase (iso-C15:0)
   CDP-1,2-diisopentadecanoylglycerol + L-Serine -> CMP + H+ + phosphatidylserine (diisopentadecanoyl, iso-C15:0)  (cytoplasm)
   Genes: B446_RS29835

264. Phosphatidylserine decarboxylase (iso-C15:0)
   H+ + phosphatidylserine (diisopentadecanoyl, iso-C15:0) -> CO2 + phosphatidylethanolamine (diisopentadecanoyl, iso-C15:0)  (cytoplasm)
   Genes: B446_RS29840

265. Phosphatidate phosphatase (iso-C15:0)
   H2O + 1,2-diisopentadecanoyl-sn-glycerol 3-phosphate -> 1,2-Diacyl-sn-glycerol (diisopentadecanoyl, iso-C15:0) + Phosphate  (cytoplasm)

266. Triacylglycerol synthase (iso-C15:0)
   1,2-Diacyl-sn-glycerol (diisopentadecanoyl, iso-C15:0) + Isopentadecanoyl-ACP (iso-C15:0ACP) -> acyl carrier protein + Triacylglycerol (triisopentadecanoyl, iso-C15:0)  (cytoplasm)

267. acylphosphatase (iso-C15:0)
   H2O + Isopentadecanoyl-phosphate (iso-C15:0) -> 2 H+ + Isopentadecanoate (iso-C15:0) + Phosphate  (cytoplasm)
   Genes: B446_RS26335

268. enoyl-[acyl-carrier-protein] reductase (NADPH) (iso-C15:0)
   H+ + NADPH + trans-isopentadec-2-enoyl-[acyl-carrier protein] -> Isopentadecanoyl-ACP (iso-C15:0ACP) + NADP+  (cytoplasm)
   Genes: B446_RS09360 or B446_RS28010

269. enoyl-[acyl-carrier-protein] reductase (NADPH) (iso-C13:0)
   H+ + NADPH + trans-isotridec-2-enoyl-[acyl-carrier protein] -> Isotridecanoyl-ACP (iso-C13:0ACP) + NADP+  (cytoplasm)
   Genes: B446_RS09360 or B446_RS28010

270. enoyl-[acyl-carrier-protein] reductase (NADPH) (iso-C11:0)
   H+ + NADPH + trans-isoundec-2-enoyl-[acyl-carrier protein] -> Isoundecanoyl-ACP (iso-C11:0ACP) + NADP+  (cytoplasm)
   Genes: B446_RS09360 or B446_RS28010

271. enoyl-[acyl-carrier-protein] reductase (NADPH) (iso-C9:0)
   H+ + NADPH + trans-isonon-2-enoyl-[acyl-carrier protein] -> Isononanoyl-ACP (iso-C9:0ACP) + NADP+  (cytoplasm)
   Genes: B446_RS09360 or B446_RS28010

272. enoyl-[acyl-carrier-protein] reductase (NADPH) (iso-C7:0)
   H+ + NADPH + trans-isohep-2-enoyl-[acyl-carrier protein] -> Isoheptanoyl-ACP (iso-C7:0ACP) + NADP+  (cytoplasm)
   Genes: B446_RS09360 or B446_RS28010

273. fatty-acid-CoA ligase (decanoate)
   ATP + CoA + Decanoate (n-C10:0) -> AMP + Decanoyl-CoA (n-C10:0CoA) + Diphosphate  (cytoplasm)
   Genes: (B446_RS31140 or B446_RS17195 or B446_RS16925 or B446_RS28085 or B446_RS12595 or B446_RS13305 or B446_RS27945 or B446_RS03220 or B446_RS17075 or B446_RS04665 or B446_RS29215) or (B446_RS27945 or B446_RS03220 or B446_RS29210) or (B446_RS30225 or B446_RS11125 or B446_RS31140 or B446_RS04095 or B446_RS21500 or B446_RS03220 or B446_RS13190) or (B446_RS31140 or B446_RS01450 or B446_RS33910 or B446_RS17195 or B446_RS32795 or B446_RS16925 or B446_RS28085 or B446_RS33825 or B446_RS32800 or B446_RS23890 or B446_RS12595 or B446_RS01535 or B446_RS13305 or B446_RS27945 or B446_RS00420 or B446_RS03220 or B446_RS34950 or B446_RS04665 or B446_RS08735 or B446_RS18740 or B446_RS29215) or (B446_RS30225 or B446_RS11125 or B446_RS04095 or B446_RS21500 or B446_RS13190) or (B446_RS30225 or B446_RS11125 or B446_RS31140 or B446_RS04095 or B446_RS16925 or B446_RS21500 or B446_RS03220 or B446_RS13190) or (B446_RS31140 or B446_RS17195 or B446_RS16925 or B446_RS03220 or B446_RS04665 or B446_RS08735) or (B446_RS31140 or B446_RS16925 or B446_RS03220 or B446_RS18740) or (B446_RS31140 or B446_RS32795 or B446_RS16925 or B446_RS28085 or B446_RS34465 or B446_RS33825 or B446_RS12595 or B446_RS01535 or B446_RS27945 or B446_RS03220 or B446_RS00900 or B446_RS04665 or B446_RS08735 or B446_RS29210 or B446_RS29215) or (B446_RS30225 or B446_RS11125 or B446_RS31140 or B446_RS04095 or B446_RS21500 or B446_RS13190) or (B446_RS30225 or B446_RS11125 or B446_RS31140 or B446_RS17195 or B446_RS16925 or B446_RS28085 or B446_RS21500 or B446_RS12595 or B446_RS13305 or B446_RS27945 or B446_RS00420 or B446_RS03220 or B446_RS34950 or B446_RS17075 or B446_RS04665 or B446_RS08735 or B446_RS13190 or B446_RS18740 or B446_RS29210 or B446_RS29215) or (B446_RS31140 or B446_RS17195 or B446_RS16925 or B446_RS28085 or B446_RS13400 or B446_RS12595 or B446_RS27945 or B446_RS00420 or B446_RS03220 or B446_RS34950 or B446_RS17075 or B446_RS04665 or B446_RS08735 or B446_RS29215)

274. fatty-acid-CoA ligase (dodecanoate)
   ATP + CoA + Dodecanoate (n-C12:0) -> AMP + Dodecanoyl-CoA (n-C12:0CoA) + Diphosphate  (cytoplasm)
   Genes: (B446_RS31140 or B446_RS17195 or B446_RS16925 or B446_RS28085 or B446_RS12595 or B446_RS13305 or B446_RS27945 or B446_RS03220 or B446_RS17075 or B446_RS04665 or B446_RS29215) or (B446_RS27945 or B446_RS03220 or B446_RS29210) or (B446_RS30225 or B446_RS11125 or B446_RS31140 or B446_RS04095 or B446_RS21500 or B446_RS03220 or B446_RS13190) or (B446_RS31140 or B446_RS01450 or B446_RS33910 or B446_RS17195 or B446_RS32795 or B446_RS16925 or B446_RS28085 or B446_RS33825 or B446_RS32800 or B446_RS23890 or B446_RS12595 or B446_RS01535 or B446_RS13305 or B446_RS27945 or B446_RS00420 or B446_RS03220 or B446_RS34950 or B446_RS04665 or B446_RS08735 or B446_RS18740 or B446_RS29215) or (B446_RS30225 or B446_RS11125 or B446_RS04095 or B446_RS21500 or B446_RS13190) or (B446_RS30225 or B446_RS11125 or B446_RS31140 or B446_RS04095 or B446_RS16925 or B446_RS21500 or B446_RS03220 or B446_RS13190) or (B446_RS31140 or B446_RS17195 or B446_RS16925 or B446_RS03220 or B446_RS04665 or B446_RS08735) or (B446_RS31140 or B446_RS16925 or B446_RS03220 or B446_RS18740) or (B446_RS31140 or B446_RS32795 or B446_RS16925 or B446_RS28085 or B446_RS34465 or B446_RS33825 or B446_RS12595 or B446_RS01535 or B446_RS27945 or B446_RS03220 or B446_RS00900 or B446_RS04665 or B446_RS08735 or B446_RS29210 or B446_RS29215) or (B446_RS30225 or B446_RS11125 or B446_RS31140 or B446_RS04095 or B446_RS21500 or B446_RS13190) or (B446_RS30225 or B446_RS11125 or B446_RS31140 or B446_RS17195 or B446_RS16925 or B446_RS28085 or B446_RS21500 or B446_RS12595 or B446_RS13305 or B446_RS27945 or B446_RS00420 or B446_RS03220 or B446_RS34950 or B446_RS17075 or B446_RS04665 or B446_RS08735 or B446_RS13190 or B446_RS18740 or B446_RS29210 or B446_RS29215) or (B446_RS31140 or B446_RS17195 or B446_RS16925 or B446_RS28085 or B446_RS13400 or B446_RS12595 or B446_RS27945 or B446_RS00420 or B446_RS03220 or B446_RS34950 or B446_RS17075 or B446_RS04665 or B446_RS08735 or B446_RS29215)

275. fatty-acid-CoA ligase (hexanoate)
   ATP + CoA + Hexanoate (n-C6:0) -> AMP + Hexanoyl-CoA (n-C6:0CoA) + Diphosphate  (cytoplasm)
   Genes: (B446_RS31140 or B446_RS17195 or B446_RS16925 or B446_RS28085 or B446_RS12595 or B446_RS13305 or B446_RS27945 or B446_RS03220 or B446_RS17075 or B446_RS04665 or B446_RS29215) or (B446_RS27945 or B446_RS03220 or B446_RS29210) or (B446_RS30225 or B446_RS11125 or B446_RS31140 or B446_RS04095 or B446_RS21500 or B446_RS03220 or B446_RS13190) or (B446_RS31140 or B446_RS01450 or B446_RS33910 or B446_RS17195 or B446_RS32795 or B446_RS16925 or B446_RS28085 or B446_RS33825 or B446_RS32800 or B446_RS23890 or B446_RS12595 or B446_RS01535 or B446_RS13305 or B446_RS27945 or B446_RS00420 or B446_RS03220 or B446_RS34950 or B446_RS04665 or B446_RS08735 or B446_RS18740 or B446_RS29215) or (B446_RS30225 or B446_RS11125 or B446_RS04095 or B446_RS21500 or B446_RS13190) or (B446_RS30225 or B446_RS11125 or B446_RS31140 or B446_RS04095 or B446_RS16925 or B446_RS21500 or B446_RS03220 or B446_RS13190) or (B446_RS31140 or B446_RS17195 or B446_RS16925 or B446_RS03220 or B446_RS04665 or B446_RS08735) or (B446_RS31140 or B446_RS16925 or B446_RS03220 or B446_RS18740) or (B446_RS31140 or B446_RS32795 or B446_RS16925 or B446_RS28085 or B446_RS34465 or B446_RS33825 or B446_RS12595 or B446_RS01535 or B446_RS27945 or B446_RS03220 or B446_RS00900 or B446_RS04665 or B446_RS08735 or B446_RS29210 or B446_RS29215) or (B446_RS30225 or B446_RS11125 or B446_RS31140 or B446_RS04095 or B446_RS21500 or B446_RS13190) or (B446_RS30225 or B446_RS11125 or B446_RS31140 or B446_RS17195 or B446_RS16925 or B446_RS28085 or B446_RS21500 or B446_RS12595 or B446_RS13305 or B446_RS27945 or B446_RS00420 or B446_RS03220 or B446_RS34950 or B446_RS17075 or B446_RS04665 or B446_RS08735 or B446_RS13190 or B446_RS18740 or B446_RS29210 or B446_RS29215) or (B446_RS31140 or B446_RS17195 or B446_RS16925 or B446_RS28085 or B446_RS13400 or B446_RS12595 or B446_RS27945 or B446_RS00420 or B446_RS03220 or B446_RS34950 or B446_RS17075 or B446_RS04665 or B446_RS08735 or B446_RS29215)

276. 2-Oxogluterate dehydrogenase (NADP via ferredoxin)
   2-Oxoglutarate + CoA + NADP+ -> CO2 + NADPH + Succinyl-CoA  (cytoplasm)
   Genes: ((B446_RS21750 and B446_RS21755) or (B446_RS21750 and B446_RS21755)) and B446_RS05580

277. acyl-carrier protein synthase (actinorhodin)
   apoprotein [acyl carrier protein] (ACT) + CoA -> acyl carrier protein (specific to actinorhodin PKS) + H+ + Adenosine 3',5'-bisphosphate  (cytoplasm)
   Genes: B446_RS22355

278. acyl-carrier protein synthase (calcium-dependent antibiotics)
   apoprotein [acyl carrier protein] (CDA) + CoA -> acyl carrier protein (specific to CDA) + H+ + Adenosine 3',5'-bisphosphate  (cytoplasm)
   Genes: B446_RS30565 or B446_RS01665 or B446_RS33695

279. acyl-carrier protein synthase (redL)
   apoprotein [acyl carrier protein] (RED - redL) + CoA -> acyl carrier protein (specific to RED(redL)) + H+ + Adenosine 3',5'-bisphosphate  (cytoplasm)
   Genes: B446_RS22355

280. acyl-carrier protein synthase (redN)
   apoprotein [acyl carrier protein] (RED - redN) + CoA -> acyl carrier protein (specific to RED(redN)) + H+ + Adenosine 3',5'-bisphosphate  (cytoplasm)
   Genes: B446_RS22355

281. acyl-carrier protein synthase (redQ)
   apoprotein [acyl carrier protein] (RED - redQ) + CoA -> acyl carrier protein (specific to RED(redQ)) + H+ + Adenosine 3',5'-bisphosphate  (cytoplasm)
   Genes: B446_RS22355

282. chorismate futalosine-lyase
   chorismate + H+ + Inosine + Phosphoenolpyruvate -> CO2 + futalosine + H2O + Phosphate + Pyruvate  (cytoplasm)
   Genes: B446_RS21535

283. futalosine hydrolase
   futalosine + H2O -> de-Hypoxanthine futalosine + Hypoxanthine  (cytoplasm)
   Genes: B446_RS17345

284. de-hypoxanthine futalosine synthase
   de-Hypoxanthine futalosine + NAD+ -> Cyclic de-hypoxanthine futalosine + H+ + NADH  (cytoplasm)
   Genes: B446_RS16865 or B446_RS21550

285. 1,4-dihydroxynaphthoate isomerization (hypothetical reaction)
   1,4-Dihydroxy-6-naphthoate -> 1,4-Dihydroxy-2-naphthoate  (cytoplasm)

286. 1,4-dihydroxy-2-naphthoate nonaprenyltransferase
   1,4-Dihydroxy-2-naphthoate + H+ + all-trans-Nonaprenyl diphosphate -> 2-Demethylmenaquinol 9 + CO2 + Diphosphate  (cytoplasm)

287. S-adenosylmethione:2-demthylmenaquinole methyltransferase (menaquinone 9)
   2-Demethylmenaquinol 9 + S-Adenosyl-L-methionine -> S-Adenosyl-L-homocysteine + H+ + Menaquinol 9  (cytoplasm)
   Genes: B446_RS21560 or SCO5940

288. fumarate reductase (menaquione-9)
   Fumarate + Menaquinol 9 -> Menaquinone 9 + Succinate  (cytoplasm)
   Genes: (B446_RS32045 or B446_RS22895) and B446_RS32050 and B446_RS32040

289. L-Lactate dehydrogenase (menaquinone)
   L-Lactate + Menaquinone 9 -> Menaquinol 9 + Pyruvate  (cytoplasm)
   Genes: B446_RS32705 or (B446_RS32350 and B446_RS32345 and B446_RS32340)

290. GTP cyclohydrolase III (2a5farapp)
   GTP + 2 H2O -> 2-Amino-5-formylamino-6-(5-phospho-D-ribosylamino)pyrimidin-4(3H)-one + H+ + Diphosphate  (cytoplasm)
   Genes: B446_RS18290 or B446_RS07385 or B446_RS30425

291. hydrogenobyrinic acid a,c-diamide synthase (glutamine-hydrolysing)
   2 ATP + 2 L-Glutamine + H2O + Hydrogenobyrinate -> 2 ADP + 2 L-Glutamate + 2 H+ + Hydrogenobyrinate a,c diamide + Diphosphate  (cytoplasm)
   Genes: B446_RS09590

292. trans-hexaprenyltranstransferase
   all-trans-Heptaprenyl diphosphate + Isopentenyl diphosphate -> all-trans-Octaprenyl diphosphate + Diphosphate  (cytoplasm)
   Genes: B446_RS29785 or B446_RS21700

293. trans-octaprenyltranstransferase
   Isopentenyl diphosphate + all-trans-Octaprenyl diphosphate -> all-trans-Nonaprenyl diphosphate + Diphosphate  (cytoplasm)
   Genes: B446_RS29785 or B446_RS21700

294. 1L-myo-inositol 2-Acetamido-2-deoxy-D-glucopyranoside synthesis (UDP-GlcNAc)
   H2O + 1L-myo-Inositol 1-phosphate + UDP-N-acetyl-D-glucosamine -> H+ + 1D-myo-inositol 2-Acetamido-2-deoxy-D-glucopyranoside + Phosphate + UDP  (cytoplasm)
   Genes: B446_RS17845

295. Malonyl-[ACP] methyltransferase
   S-Adenosyl-L-methionine + Malonyl-[acyl-carrier protein] -> S-Adenosyl-L-homocysteine + Malonyl-[acyl-carrier protein] methyl ester  (cytoplasm)

296. 3-Oxo-glutaryl-[ACP] methyl ester synthase
   H+ + Malonyl-[acyl-carrier protein] + Malonyl-[acyl-carrier protein] methyl ester -> acyl carrier protein + CO2 + 3-Oxo-glutaryl-[acyl-carrier protein] methyl ester  (cytoplasm)
   Genes: (B446_RS13275 or B446_RS28025 or B446_RS12430 or B446_RS17635 or B446_RS23850) or ((B446_RS13275 or B446_RS28025 or B446_RS13280 or B446_RS12430 or B446_RS17635 or B446_RS23850) or (B446_RS13275 or B446_RS28025 or B446_RS12430 or B446_RS17635 or B446_RS23850))

297. precorrin-3B synthase
   H+ + 0.5 O2 + Precorrin 3A -> Precorrin 3B  (cytoplasm)

298. precorrin-6A synthase
   S-Adenosyl-L-methionine + H2O + Precorrin 5 -> Acetate + S-Adenosyl-L-homocysteine + H+ + Precorrin 6A  (cytoplasm)
   Genes: B446_RS31155

299. O-acetylhomoserine (thiol)-lyase
   O-Acetyl-L-homoserine + Hydrogen sulfide <-> Acetate + H+ + L-Homocysteine  (cytoplasm)
   Genes: (B446_RS23315 or B446_RS06580) or (B446_RS23315 or B446_RS19025 or B446_RS06580)

300. trans-pentaprenyltranstransferase
   Isopentenyl diphosphate + all-trans-Pentaprenyl diphosphate -> all-trans-Hexaprenyl diphosphate + Diphosphate  (cytoplasm)
   Genes: B446_RS29785 or B446_RS21700

301. phosphoadenylyl-sulfate reductase (mycothiol)
   2 mycothiol (reduced) + 3'-Phosphoadenylyl sulfate -> 2 H+ + mycothiol (oxidized - dimer) + Adenosine 3',5'-bisphosphate + Sulfite  (cytoplasm)
   Genes: B446_RS28815

302. cardiolipin synthase II (n-C12:0)
   CDP-1,2-didodecanoylglycerol + Phosphatidylglycerol (didodecanoyl, n-C12:0) -> cardiolipin (tetradodecanoyl, n-C12:0) + CMP + H+  (cytoplasm)
   Genes: B446_RS07065

303. cardiolipin synthase II (n-C14:0)
   CDP-1,2-ditetradecanoylglycerol + Phosphatidylglycerol (ditetradecanoyl, n-C14:0) -> cardiolipin (tetratetradecanoyl, n-C14:0) + CMP + H+  (cytoplasm)
   Genes: B446_RS07065

304. cardiolipin synthase II (n-C14:1)
   CDP-1,2-ditetradec-7-enoylglycerol + Phosphatidylglycerol (ditetradec-7-enoyl, n-C14:1) -> cardiolipin (tetratetradec-7-enoyl, n-C14:1) + CMP + H+  (cytoplasm)
   Genes: B446_RS07065

305. cardiolipin synthase II (n-C16:0)
   CDP-1,2-dihexadecanoylglycerol + Phosphatidylglycerol (dihexadecanoyl, n-C16:0) -> cardiolipin (tetrahexadecanoyl, n-C16:0) + CMP + H+  (cytoplasm)
   Genes: B446_RS07065

306. cardiolipin synthase II (n-C16:1)
   CDP-1,2-dihexadec-9-enoylglycerol + Phosphatidylglycerol (dihexadec-9-enoyl, n-C16:1) -> cardiolipin (tetrahexadec-9-enoyl, n-C16:1) + CMP + H+  (cytoplasm)
   Genes: B446_RS07065

307. cardiolipin synthase II (n-C18:0)
   CDP-1,2-dioctadecanoylglycerol + Phosphatidylglycerol (dioctadecanoyl, n-C18:0) -> cardiolipin (tetraoctadecanoyl, n-C18:0) + CMP + H+  (cytoplasm)
   Genes: B446_RS07065

308. cardiolipin synthase II (n-C18:1)
   CDP-1,2-dioctadec-11-enoylglycerol + Phosphatidylglycerol (dioctadec-11-enoyl, n-C18:1) -> cardiolipin (tetraoctadec-11-enoyl, n-C18:1) + CMP + H+  (cytoplasm)
   Genes: B446_RS07065

309. Glycerophosphodiester phosphodiesterase (Glycerophosphocholine)
   sn-Glycero-3-phosphocholine + H2O -> Choline + Glycerol 3-phosphate + H+  (extracellular)
   Genes: B446_RS08005 or B446_RS10210 or B446_RS10210

310. Glycerophosphodiester phosphodiesterase (Glycerophosphoethanolamine)
   sn-Glycero-3-phosphoethanolamine + H2O -> Ethanolamine + Glycerol 3-phosphate + H+  (extracellular)
   Genes: B446_RS08005 or B446_RS10210 or B446_RS10210

311. Glycerophosphodiester phosphodiesterase (Glycerophosphoserine)
   Glycerophosphoserine + H2O -> Glycerol 3-phosphate + H+ + L-Serine  (extracellular)
   Genes: B446_RS08005 or B446_RS10210 or B446_RS10210

312. Glycerophosphodiester phosphodiesterase (Glycerophosphoglycerol)
   Glycerophosphoglycerol + H2O -> Glycerol 3-phosphate + Glycerol + H+  (extracellular)
   Genes: B446_RS08005 or B446_RS10210 or B446_RS10210

313. Glycerophosphodiester phosphodiesterase (Glycerophosphoinositol)
   sn-Glycero-3-phospho-1-inositol + H2O -> Glycerol 3-phosphate + H+ + myo-Inositol  (extracellular)
   Genes: B446_RS08005 or B446_RS10210 or B446_RS10210

314. Phosphatidylinositol synthase (n-C12:0)
   CDP-1,2-didodecanoylglycerol + myo-Inositol -> CMP + H+ + phosphatidylinositol (didodecanoyl, n-C12:0)  (cytoplasm)
   Genes: B446_RS07795

315. Phosphatidylinositol synthase (n-C14:0)
   CDP-1,2-ditetradecanoylglycerol + myo-Inositol -> CMP + H+ + phosphatidylinositol (ditetradecanoyl, n-C14:0)  (cytoplasm)
   Genes: B446_RS07795

316. Phosphatidylinositol synthase (n-C14:1)
   CDP-1,2-ditetradec-7-enoylglycerol + myo-Inositol -> CMP + H+ + phosphatidylinositol (ditetradec-7-enoyl, n-C14:1)  (cytoplasm)
   Genes: B446_RS07795

317. Phosphatidylinositol synthase (n-C16:0)
   CDP-1,2-dihexadecanoylglycerol + myo-Inositol -> CMP + H+ + phosphatidylinositol (dihexadecanoyl, n-C16:0)  (cytoplasm)
   Genes: B446_RS07795

318. Phosphatidylinositol synthase (n-C16:1)
   CDP-1,2-dihexadec-9-enoylglycerol + myo-Inositol -> CMP + H+ + phosphatidylinositol (dihexadec-9enoyl, n-C16:1)  (cytoplasm)
   Genes: B446_RS07795

319. Phosphatidylinositol synthase (n-C18:0)
   CDP-1,2-dioctadecanoylglycerol + myo-Inositol -> CMP + H+ + phosphatidylinositol (dioctadecanoyl, n-C18:0)  (cytoplasm)
   Genes: B446_RS07795

320. Phosphatidylinositol synthase (n-C18:1)
   CDP-1,2-dioctadec-11-enoylglycerol + myo-Inositol -> CMP + H+ + phosphatidylinositol (dioctadec-11-enoyl, n-C18:1)  (cytoplasm)
   Genes: B446_RS07795

321. Triacylglycerol synthase (n-C12:0)
   1,2-Diacyl-sn-glycerol (didodecanoyl, n-C12:0) + Dodecanoyl-ACP (n-C12:0ACP) -> acyl carrier protein + Triacylglycerol (tridodecanoyl, n-C12:0)  (cytoplasm)

322. Triacylglycerol synthase (n-C14:0)
   1,2-Diacyl-sn-glycerol (ditetradecanoyl, n-C14:0) + Myristoyl-ACP (n-C14:0ACP) -> acyl carrier protein + Triacylglycerol (tritetradecanoyl, n-C14:0)  (cytoplasm)

323. Triacylglycerol synthase (n-C14:1)
   1,2-Diacyl-sn-glycerol (ditetradec-7-enoyl, n-C14:1) + cis-tetradec-7-enoyl-[acyl-carrier protein] (n-C14:1) -> acyl carrier protein + Triacylglycerol (tritetradec-7-enoyl, n-C14:1)  (cytoplasm)

324. Triacylglycerol synthase (n-C16:0)
   1,2-Diacyl-sn-glycerol (dihexadecanoyl, n-C16:0) + Palmitoyl-ACP (n-C16:0ACP) -> acyl carrier protein + Triacylglycerol (trihexadecanoyl, n-C16:0)  (cytoplasm)

325. Triacylglycerol synthase (n-C16:1)
   1,2-Diacyl-sn-glycerol (dihexadec-9-enoyl, n-C16:1) + cis-hexadec-9-enoyl-[acyl-carrier protein] (n-C16:1) -> acyl carrier protein + Triacylglycerol (trihexadec-9-enoyl, n-C16:1)  (cytoplasm)

326. Triacylglycerol synthase (n-C18:0)
   1,2-Diacyl-sn-glycerol (dioctadecanoyl, n-C18:0) + Octadecanoyl-ACP (n-C18:0ACP) -> acyl carrier protein + Triacylglycerol (trioctadecanoyl, n-C18:0)  (cytoplasm)

327. Triacylglycerol synthase (n-C18:1)
   1,2-Diacyl-sn-glycerol (dioctadec-11-enoyl, n-C18:1) + cis-octadec-11-enoyl-[acyl-carrier protein] (n-C18:1) -> acyl carrier protein + Triacylglycerol (trioctadec-11-enoyl, n-C18:1)  (cytoplasm)

328. ferricoelichelin reductase
   FADH2 + 2 Ferricoelichelin -> 2 Coelichelin (unloaded) + FAD + 2 Fe2+ + 2 H+  (cytoplasm)

329. ferricoelichelin reductase
   2 Ferricoelichelin + Reduced FMN -> 2 Coelichelin (unloaded) + 2 Fe2+ + FMN + 2 H+  (cytoplasm)

330. ferricoelichelin reductase
   2 Ferricoelichelin + Reduced riboflavin -> 2 Coelichelin (unloaded) + 2 Fe2+ + 2 H+ + Riboflavin  (cytoplasm)

331. ferrioxamine B reductase
   FADH2 + 2 Ferrioxamine B -> 2 Ferrioxamine B (unloaded) + FAD + 2 Fe2+ + 2 H+  (cytoplasm)

332. ferrioxamine B reductase
   2 Ferrioxamine B + Reduced FMN -> 2 Ferrioxamine B (unloaded) + 2 Fe2+ + FMN + 2 H+  (cytoplasm)

333. ferrioxamine B reductase
   2 Ferrioxamine B + Reduced riboflavin -> 2 Ferrioxamine B (unloaded) + 2 Fe2+ + 2 H+ + Riboflavin  (cytoplasm)

334. ferrioxamine E reductase
   FADH2 + 2 Ferrioxamine E -> 2 Ferrioxamine E (unloaded) + FAD + 2 Fe2+ + 2 H+  (cytoplasm)

335. ferrioxamine E reductase
   2 Ferrioxamine E + Reduced FMN -> 2 Ferrioxamine E (unloaded) + 2 Fe2+ + FMN + 2 H+  (cytoplasm)

336. ferrioxamine E reductase
   2 Ferrioxamine E + Reduced riboflavin -> 2 Ferrioxamine E (unloaded) + 2 Fe2+ + 2 H+ + Riboflavin  (cytoplasm)

337. inosose 2,3-dehydratase
   2-Inosose <-> H2O + 3,5/4-trihydroxycyclohexa-1,2-dione  (cytoplasm)
   Genes: B446_RS14425

338. 3D-(3,5/4)-trihydroxycyclohexane-1,2-dione hydrolase
   H2O + 3,5/4-trihydroxycyclohexa-1,2-dione <-> 5-Deoxy glucuronic acid + H+  (cytoplasm)
   Genes: B446_RS14405

339. 5-Deoxy glucuronate isomerase
   5-Deoxy glucuronic acid <-> 2-Deoxy-5-keto-D-gluconic acid  (cytoplasm)
   Genes: B446_RS14410

340. murein crosslinking transpeptidase 1A:(A2pm->D-ala)
   two linked disacharide pentapeptide murein units (uncrosslinked, middle of chain) -> D-Alanine + two disacharide linked murein units, pentapeptide crosslinked tetrapeptide (A2pm->D-ala) (middle of chain)  (cytoplasm)
   Genes: (B446_RS25055 or B446_RS09720 or B446_RS19395) or (B446_RS25055 or B446_RS09720 or B446_RS19395) or B446_RS13785 or B446_RS10910

341. D-alanine-D-lactate ligase
   D-Alanine + ATP + D-Lactate -> ADP + D-Alanyl-D-lactate + H+ + Phosphate  (cytoplasm)
   Genes: B446_RS26225

342. murein crosslinking transpeptidase 1B:(A2pm->A2pm)
   two linked disacharide pentapeptide murein units (uncrosslinked, middle of chain) -> D-Alanyl-D-alanine + two disacharide linked murein units, pentapeptide corsslinked tripeptide (A2pm->A2pm) (middle of chain)  (cytoplasm)
   Genes: (B446_RS25055 or B446_RS09720 or B446_RS19395) or (B446_RS25055 or B446_RS09720 or B446_RS19395)

343. murein crosslinking transpeptidase 1A:(A2pm->D-ala)
   three linked disacharide pentapeptide murein units (uncrosslinked, middle of chain) -> 2 D-Alanine + three disacharide linked murein units (pentapeptide crosslinked tetrapeptide (A2pm->D-ala) tetrapeptide corsslinked tetrapeptide (A2pm->D-ala)) (middle of chain)  (cytoplasm)
   Genes: (B446_RS25055 or B446_RS09720 or B446_RS19395) or (B446_RS25055 or B446_RS09720 or B446_RS19395) or B446_RS13785 or B446_RS10910

344. murein D,D-carboxypeptidase (murein5px4px4p)
   H2O + three disacharide linked murein units (pentapeptide crosslinked tetrapeptide (A2pm->D-ala) tetrapeptide corsslinked tetrapeptide (A2pm->D-ala)) (middle of chain) -> D-Alanine + three disacharide linked murein units (tetrapeptide crosslinked tetrapeptide (A2pm->D-ala) & tetrapeptide corsslinked tetrapeptide (A2pm->D-ala)) (middle of chain)  (cytoplasm)
   Genes: B446_RS20755 or (B446_RS27840 or B446_RS19560) or (B446_RS11935 or B446_RS05020 or B446_RS22850) or B446_RS20755

345. murein D,D-carboxypeptidase (murein5p5p)
   H2O + two linked disacharide pentapeptide murein units (uncrosslinked, middle of chain) -> D-Alanine + two linked disacharide pentapeptide and tetrapeptide murein units (uncrosslinked, middle of chain)  (cytoplasm)
   Genes: B446_RS20755 or (B446_RS27840 or B446_RS19560) or (B446_RS11935 or B446_RS05020 or B446_RS22850) or B446_RS20755

346. murein D,D-carboxypeptidase (murein5p3p)
   H2O + two linked disacharide pentapeptide and tripeptide murein units (uncrosslinked, middle of chain) -> D-Alanine + two linked disacharide tetrapeptide and tripeptide murein units (uncrosslinked, middle of chain)  (cytoplasm)
   Genes: B446_RS20755 or (B446_RS27840 or B446_RS19560) or (B446_RS11935 or B446_RS05020 or B446_RS22850) or B446_RS20755

347. 2',3'-cyclic-nucleotide phosphodiesterase (UMP)
   2',3'-Cyclic UMP + H2O -> 3'-UMP + H+  (extracellular)
   Genes: B446_RS10465 or B446_RS20190

348. 3'-nucleotidase (UMP)
   3'-UMP + H2O -> Phosphate + Uridine  (extracellular)
   Genes: B446_RS10465 or B446_RS20190

349. 2',3'-cyclic-nucleotide phosphodiesterase (CMP)
   2',3'-Cyclic CMP + H2O -> 3'-cmp + H+  (extracellular)
   Genes: B446_RS10465 or B446_RS20190

350. 3'-nucleotidase (CMP)
   3'-cmp + H2O -> Cytidine + Phosphate  (extracellular)
   Genes: B446_RS10465 or B446_RS20190

351. 2',3'-cyclic-nucleotide phosphodiesterase (AMP)
   2',3'-Cyclic AMP + H2O -> 3'-AMP + H+  (extracellular)
   Genes: B446_RS10465 or B446_RS20190

352. 3'-nucleotidase (AMP)
   3'-AMP + H2O -> Adenosine + Phosphate  (extracellular)
   Genes: B446_RS10465 or B446_RS20190

353. 2',3'-cyclic-nucleotide phosphodiesterase (GMP)
   2',3'-Cyclic GMP + H2O -> 3'-GMP + H+  (extracellular)
   Genes: B446_RS10465 or B446_RS20190

354. 3'-nucleotidase (GMP)
   3'-GMP + H2O -> Guanosine + Phosphate  (extracellular)
   Genes: B446_RS10465 or B446_RS20190

355. adenylate kinase (Inorganic triphosphate, irreversible)
   AMP + Inorganic triphosphate -> ADP + Diphosphate  (cytoplasm)
   Genes: B446_RS22275

356. adentylate kinase (GTP, irreversible)
   AMP + GTP -> ADP + GDP  (cytoplasm)
   Genes: B446_RS22275

357. adentylate kinase (ITP, irreversible)
   AMP + ITP -> ADP + IDP  (cytoplasm)
   Genes: B446_RS22275

358. guanylate kinase (GMP:ATP, irreversible)
   ATP + GMP -> ADP + GDP  (cytoplasm)
   Genes: B446_RS07560

359. guanylate kinase (GMP:dATP, irreversible)
   dATP + GMP -> dADP + GDP  (cytoplasm)
   Genes: B446_RS07560

360. 5'-nucleotidase (XMP)
   H2O + Xanthosine 5'-phosphate -> Phosphate + Xanthosine  (extracellular)
   Genes: B446_RS18035

361. 5'-nucleotidase (IMP)
   H2O + IMP -> Inosine + Phosphate  (extracellular)
   Genes: B446_RS18035

362. 5'-nucleotidase (dIMP)
   dIMP + H2O -> Deoxyinosine + Phosphate  (extracellular)
   Genes: B446_RS18035

363. 5'-nucleotidase (dUMP)
   dUMP + H2O -> Deoxyuridine + Phosphate  (extracellular)
   Genes: B446_RS18035

364. 5'-nucleotidase (dCMP)
   dCMP + H2O -> Deoxycytidine + Phosphate  (extracellular)
   Genes: B446_RS18035

365. 5'-nucleotidase (dTMP)
   dTMP + H2O -> Phosphate + Thymidine  (extracellular)
   Genes: B446_RS18035

366. 5'-nucleotidase (dAMP)
   dAMP + H2O -> Deoxyadenosine + Phosphate  (extracellular)
   Genes: B446_RS18035

367. 5'-nucleotidase (dGMP)
   dGMP + H2O -> Deoxyguanosine + Phosphate  (extracellular)
   Genes: B446_RS18035

368. ribonucleoside-diphosphate reductase (ADP) (mycothiol)
   ADP + 2 mycothiol (reduced) -> dADP + H2O + mycothiol (oxidized - dimer)  (cytoplasm)
   Genes: (B446_RS24725 and B446_RS24730) or B446_RS27295

369. ribonucleoside-diphosphate reductase (GDP) (mycothiol)
   GDP + 2 mycothiol (reduced) -> dGDP + H2O + mycothiol (oxidized - dimer)  (cytoplasm)
   Genes: (B446_RS24725 and B446_RS24730) or B446_RS27295

370. ribonucleoside-diphosphate reductase (CDP) (mycothiol)
   CDP + 2 mycothiol (reduced) -> dCDP + H2O + mycothiol (oxidized - dimer)  (cytoplasm)
   Genes: (B446_RS24725 and B446_RS24730) or B446_RS27295

371. ribonucleoside-diphosphate reductase (UDP) (mycothiol)
   2 mycothiol (reduced) + UDP -> dUDP + H2O + mycothiol (oxidized - dimer)  (cytoplasm)
   Genes: (B446_RS24725 and B446_RS24730) or B446_RS27295

372. cytochrome aa3 oxidase (2 protons)
   2 Ferrocytochrome c + 0.5 O2 -> 2 Ferricytochrome c + H2O  (cytoplasm)
   Genes: B446_RS09995 and B446_RS11235 and ((B446_RS11230 or B446_RS02335 or B446_RS32835 or B446_RS33020) or (B446_RS11230 or B446_RS02335 or B446_RS32835 or B446_RS33020)) and B446_RS11210 and B446_RS09975

373. methylmalonate-semialdehyde dehydrogenase (methymalonate semialdehyde)
   CoA + (S)-Methylmalonate semialdehyde + NAD+ -> CO2 + NADH + Propanoyl-CoA  (cytoplasm)
   Genes: B446_RS23155 or B446_RS14400 or B446_RS03160 or B446_RS20710 or B446_RS08820 or B446_RS12120 or B446_RS22765 or B446_RS08290 or B446_RS16885 or B446_RS26680

374. acetyl-CoA C-acetyltransferase
   2-Methyl-3-acetoacetyl-CoA + CoA <-> Acetyl-CoA + Propanoyl-CoA  (cytoplasm)
   Genes: (B446_RS30795 or B446_RS12190 or B446_RS06795 or B446_RS15995 or B446_RS31135 or B446_RS28365 or B446_RS10540 or B446_RS25415) or (B446_RS30795 or B446_RS12190 or B446_RS06795 or B446_RS15995 or B446_RS31135 or B446_RS28365 or B446_RS10540 or B446_RS25415) or B446_RS10540 or (B446_RS30795 or B446_RS12190 or B446_RS06795 or B446_RS15995 or B446_RS31135 or B446_RS28365 or B446_RS10540 or B446_RS25415)

375. N-Formylanthranilate amidohydrolase
   H2O + N-Formylanthranilate -> Anthranilate + Formate + H+  (cytoplasm)
   Genes: B446_RS20135

376. crotonyl-CoA carboxylase/reductase
   Crotonoyl-CoA + CO2 + NADPH -> (2S)-ethylmalonyl-CoA + NADP+  (cytoplasm)
   Genes: B446_RS01560 or B446_RS33800 or B446_RS29865

377. ethylmalonyl-CoA epimerase
   (2S)-ethylmalonyl-CoA <-> (2R)-ethylmalonyl-CoA  (cytoplasm)
   Genes: B446_RS25410

378. (2R)-ethylmalonyl-CoA CoA-carbonylmutase
   (2R)-ethylmalonyl-CoA <-> (2S)-methylsuccinyl-CoA  (cytoplasm)
   Genes: B446_RS22970 or B446_RS25485 or B446_RS27790 or B446_RS29860

379. acyl-CoA dehydrogenase (Isobutiryl-CoA)
   FAD + Isobutyryl-CoA -> 2-Methylprop-2-enoyl-CoA + FADH2  (cytoplasm)
   Genes: B446_RS03100 or B446_RS14625 or B446_RS08795 or B446_RS09025 or B446_RS06245 or B446_RS26750 or B446_RS15825 or B446_RS29845 or B446_RS02580 or B446_RS14600 or B446_RS07315

380. isoleucine dehydrogenase (NAD, irreversible)
   H2O + L-Isoleucine + NAD+ -> (S)-3-Methyl-2-oxopentanoate + H+ + NADH + Ammonium  (cytoplasm)
   Genes: B446_RS18375

381. acetohydroxy acid isomeroreductase
   (S)-2-Acetolactate + H+ + NADPH -> (R)-2,3-Dihydroxy-3-methylbutanoate + NADP+  (cytoplasm)
   Genes: B446_RS25960 or B446_RS25960

382. valine dehydrogenase (NAD, irreversible)
   H2O + NAD+ + L-Valine -> 3-Methyl-2-oxobutanoate + H+ + NADH + Ammonium  (cytoplasm)
   Genes: B446_RS18375

383. Cluster02_lassopeptide_nrps
   L-Alanine + Glycine -> Cluster02_lassopeptide_nrps  (cytoplasm)
   Genes: B446_RS01030 and B446_RS00965 and B446_RS00850 and B446_RS00835 and B446_RS00905 and B446_RS00945 and B446_RS00930 and B446_RS00900 and B446_RS36640

384. Cluster03_transatpks_t1pks_nrps
   L-2,4-diaminobutanoate + 5 Glycine + 3 Malonyl-CoA + 2 (R)-Methylmalonyl-CoA + 2 L-Serine + L-Threonine + L-Tryptophan + 2 L-Valine -> Cluster03_transatpks_t1pks_nrps  (cytoplasm)
   Genes: B446_RS01625 and B446_RS01640 and B446_RS01620 and B446_RS01645 and B446_RS01510 and B446_RS01380 and B446_RS01385 and B446_RS01495 and B446_RS36735 and B446_RS36750 and B446_RS36730 and B446_RS36755 and B446_RS36715 and B446_RS01375 and B446_RS36710 and B446_RS01560 and B446_RS01605 and B446_RS01650 and B446_RS01505 and B446_RS01500 and B446_RS01615 and B446_RS01635 and B446_RS01600 and B446_RS36760 and B446_RS36740 and B446_RS36745 and B446_RS36720 and B446_RS36725 and B446_RS01455 and B446_RS01575 and B446_RS01450 and B446_RS01535 and B446_RS01660

385. Cluster07_t1pks_nrps
   2,3-dihydroxybenzoate + Malonyl-CoA + (R)-Methylmalonyl-CoA -> Cluster07_t1pks_nrps  (cytoplasm)
   Genes: B446_RS04640 and B446_RS04560 and B446_RS04575 and B446_RS04565 and B446_RS04645 and B446_RS04570 and B446_RS04550 and B446_RS04540 and B446_RS04555 and B446_RS04655

386. Cluster11_t1pks_otherks
   MNXM61686 + Malonyl-CoA -> Cluster11_t1pks_otherks  (cytoplasm)
   Genes: B446_RS36880 and B446_RS06785 and B446_RS06720 and B446_RS06725 and B446_RS06795 and B446_RS06730 and B446_RS36875 and B446_RS06765

387. Cluster13_thiopeptide_t2pks_otherks_nrps
   2,3-dihydroxybenzoate + Phenylacetic acid + L-Serine + L-Valine -> Cluster13_thiopeptide_t2pks_otherks_nrps  (cytoplasm)
   Genes: B446_RS13180 and B446_RS13230 and B446_RS13275 and B446_RS13335 and B446_RS13375 and B446_RS13255 and B446_RS13370 and B446_RS13395 and B446_RS13390 and B446_RS13270 and B446_RS13430 and B446_RS13295 and B446_RS13435 and B446_RS13190 and B446_RS13350 and B446_RS13300 and B446_RS13305 and B446_RS13220 and B446_RS13345 and B446_RS13420 and B446_RS13340 and B446_RS13130 and B446_RS13365 and B446_RS13380 and B446_RS13405 and B446_RS13400 and B446_RS13280 and B446_RS13285 and B446_RS13440 and B446_RS36080

388. Cluster17_t1pks_nrps
   MNXM61686 + L-Cysteine + (R)-Methylmalonyl-CoA -> Cluster17_t1pks_nrps  (cytoplasm)
   Genes: B446_RS36150 and B446_RS19815 and B446_RS19930 and B446_RS19875 and B446_RS19925

389. Cluster18_nrps
   Glycine -> Cluster18_nrps  (cytoplasm)
   Genes: B446_RS21455 and B446_RS21470 and B446_RS21375 and B446_RS21500 and B446_RS37260 and B446_RS21550 and B446_RS21425 and B446_RS21410 and B446_RS21460 and B446_RS21575

390. Cluster19_nrps_ladderane
   2 L-Asparagine + Glycine + L-Serine -> Cluster19_nrps_ladderane  (cytoplasm)
   Genes: B446_RS23835 and B446_RS23950 and B446_RS23885 and B446_RS23855 and B446_RS23845 and B446_RS23850 and B446_RS23870 and B446_RS23975 and B446_RS23890 and B446_RS23860

391. Cluster23_t1pks
   2,3-dihydroxybenzoate + Malonyl-CoA + L-Serine -> Cluster23_t1pks  (cytoplasm)
   Genes: B446_RS28035 and B446_RS28040 and B446_RS28030 and B446_RS28055 and B446_RS28085 and B446_RS28110 and B446_RS28025 and B446_RS28120 and B446_RS27945 and B446_RS28095 and B446_RS28080 and B446_RS28105 and B446_RS28010 and B446_RS28075 and B446_RS28060

392. Cluster30_bacteriocin_nrps
   2 L-Alanine + 3 L-Leucine + 2 Ornithine + L-Threonine + 2 L-Valine -> Cluster30_bacteriocin_nrps  (cytoplasm)
   Genes: B446_RS32800 and B446_RS32855 and B446_RS32775 and B446_RS32875 and B446_RS32850 and B446_RS32745 and B446_RS32755 and B446_RS32785 and B446_RS32795

393. Cluster31_transatpks_t1pks_nrps
   L-2,4-diaminobutanoate + 5 Glycine + 3 Malonyl-CoA + 2 (R)-Methylmalonyl-CoA + 2 L-Serine + L-Threonine + L-Tryptophan + 2 L-Valine -> Cluster31_transatpks_t1pks_nrps  (cytoplasm)
   Genes: B446_RS33745 and B446_RS33740 and B446_RS37585 and B446_RS33785 and B446_RS33985 and B446_RS37605 and B446_RS33980 and B446_RS37600 and B446_RS37620 and B446_RS37625 and B446_RS33865 and B446_RS33860 and B446_RS33905 and B446_RS33735 and B446_RS33710 and B446_RS33800 and B446_RS33715 and B446_RS33825 and B446_RS33755 and B446_RS37590 and B446_RS37595 and B446_RS37610 and B446_RS37615 and B446_RS33990 and B446_RS37630 and B446_RS37635 and B446_RS33720 and B446_RS33850 and B446_RS33725 and B446_RS33855 and B446_RS33910 and B446_RS33700 and B446_RS33760

394. Cluster32_lantipeptide_lassopeptide_nrps
   L-Alanine + Glycine -> Cluster32_lantipeptide_lassopeptide_nrps  (cytoplasm)
   Genes: B446_RS34435 and B446_RS34520 and B446_RS34420 and B446_RS37705 and B446_RS37720 and B446_RS34335 and B446_RS34535 and B446_RS34460 and B446_RS34400 and B446_RS34465